AGORA2 Streptococcus pneumoniae GA43257: Reactions with no subsystem
Organism: Streptococcus pneumoniae GA43257
4 reactions and 5 genes.

- ADP [cytosol] + 4 proton [extracellular space] + hydrogenphosphate [cytosol] => ATP [cytosol] + Water [cytosol] + 3 proton [cytosol]. ATP synthase (four protons for one ATP) (EC 3.6.3.14), encoded by unknown gene and CN15_RS10145 and CN15_RS10140 and CN15_RS10155 and unknown genes and CN15_RS10160 and unknown gene and CN15_RS10150.
- proton + Menaquinol 8 + Trimethylamine N-oxide => Water + Menaquinone 8 + trimethylamine in the cytosol. Trimethylamine N-oxide reductase (menaquinol 8) (EC 1.6.6.9), no gene assigned.
- 0.0079397 10-Formyltetrahydrofolate + 0.0079397 2-Demethylmenaquinone 8 + 0.0079397 5-Methyltetrahydrofolate + 0.0079397 acyl carrier protein + 0.0018061 Peptidoglycan polymer (n subunits) + 0.0079397 Adenosylcobalamin + 0.0018061 Anteisoheptadecanoyllipoteichoic acid (n=24), linked, unsubstituted + 0.0018061 Anteisoheptadecanoyllipoteichoic acid (n=24), linked, N-acetyl-D-glucosamine + 0.0018061 Anteisoheptadecanoyllipoteichoic acid (n=24), linked, D-alanine substituted + 0.0018061 Anteisoheptadecanoyllipoteichoic acid (n=24), linked, glucose substituted + 0.26756 L-alanine + 0.0079397 S-Adenosyl-L-methionine + 0.1934 L-arginine + 0.14833 L-asparagine + 0.14833 L-aspartate + 41.2914 ATP + 0.0079397 calcium(2+) + 0.0079397 Chloride + 0.0085871 cardiolipin (tetraoctadecanoyl, n-C18:0) + 0.0085871 cardiolipin (14-methyl-hexadecanoyl, anteiso-C17) + 0.0085871 cardiolipin (15-methyl-hexadecanoyl, iso-C17) + 0.0079397 Coenzyme A + 0.0079397 Co2+ + 0.026124 CTP + 0.0079397 Cu2+ + 0.056954 L-cysteine + 0.016206 dATP + 0.01067 dCTP + 0.01067 dGTP + DNA replication + 0.016206 dTTP + 0.0079397 Flavin adenine dinucleotide oxidized + 0.0079397 Fe2+ + 0.0079397 Fe3+ + 0.261 L-glutamine + 0.261 L-glutamate + 0.40933 Glycine + 0.0018061 glycerol teichoic acid (n=45), linked, unsubstituted + 0.0018061 glycerol teichoic acid (n=45), linked, D-ala substituted + 0.0018061 glycerol teichoic acid (n=45), linked, glucose substituted + 0.0079397 Reduced glutathione + 0.042403 GTP + 41.257 proton + 0.081948 L-histidine + 0.0018061 Isoheptadecanoyllipoteichoic acid (n=24), linked, unsubstituted + 0.0018061 Isoheptadecanoyllipoteichoic acid (n=24), linked, N-acetyl-D-glucosamine + 0.0018061 Isoheptadecanoyllipoteichoic acid (n=24), linked, D-alanine substituted + 0.0018061 Isoheptadecanoyllipoteichoic acid (n=24), linked, glucose substituted + 0.27043 L-isoleucine + 0.0079397 potassium + 0.34746 L-leucine + 0.3237 L-lysine + 0.1135 L-methionine + 0.0079397 magnesium + 0.0079397 Mn2+ + 0.0079397 Menaquinone 8 + 0.0079397 Nicotinamide adenine dinucleotide + 0.0079397 Nicotinamide adenine dinucleotide phosphate + 0.0085871 phosphatidylethanolamine (dioctadecanoyl, n-C18:0) + 0.0085871 Phosphatidylethanolamine (14-methyl-hexadecanoyl, anteiso-C17) + 0.0085871 Phosphatidylethanolamine (15-methyl-hexadecanoyl, iso-C17) + 0.0085871 Phosphatidylglycerol (dioctadecanoyl, n-C18:0) + 0.0085871 Phosphatidylglycerol (14-methyl-hexadecanoyl, anteiso-C17) + 0.0085871 Phosphatidylglycerol (15-methyl-hexadecanoyl, iso-C17) + 0.17619 L-phenylalanine + 0.0079397 Protoheme + 0.16103 L-proline + Protein biosynthesis + 0.0079397 Putrescine + 0.0079397 Pyridoxal 5-phosphate + 0.0079397 Ubiquinone-8 + 0.0079397 Riboflavin + RNA transcription + 0.21675 L-serine + 0.0079397 Siroheme + 0.0079397 sulfate + 0.0079397 Spermidine + 0.0018061 Stearoyllipoteichoic acid (n=24), linked, unsubstituted + 0.0018061 Stearoyllipoteichoic acid (n=24), linked, N-acetyl-D-glucosamine + 0.0018061 Stearoyllipoteichoic acid (n=24), linked, D-alanine substituted + 0.0018061 Stearoyllipoteichoic acid (n=24), linked, glucose substituted + 0.0018061 minor teichoic acid (acetylgalactosamine glucose phosphate, n=30) + 0.0079397 5,6,7,8-Tetrahydrofolate + 0.0079397 Thiamine diphosphate + 0.18684 L-threonine + 0.054496 L-tryptophan + 0.11104 L-tyrosine + 0.0018061 Undecaprenyl diphosphate + 0.028225 UTP + 0.30772 L-valine + 0.0079397 Zinc => 0.0072242 Peptidoglycan polymer (n-1 subunits) + 41.257 ADP + 0.0079397 apoprotein + Produced biomass + 0.0079397 Cobinamide + 0.0079397 5,6-Dimethylbenzimidazole + 45.354 Water + 41.2491 hydrogenphosphate + 0.1849 Diphosphate in the cytosol. bio1, no gene assigned.
- 2-Demethylmenaquinol 8 + proton + Trimethylamine N-oxide => 2-Demethylmenaquinone 8 + Water + trimethylamine in the cytosol. Trimethylamine N-oxide reductase (demethylmenaquinol 8) (EC 1.6.6.9), no gene assigned.